Pathway: Microbial metabolism in diverse environments - Roseivirga spongicola (part 2 of 2)
KEGG pathway rsr01120
Organism: Roseivirga spongicola (Prokaryotes > Bacteria > Bacteroidota > Roseivirga)
The steps and any description are KEGG's general ones. This genome's genes are matched to them by orthology.

[Further reactions]
  Pyruvate <=> Acetyl-CoA. Pyruvate + CoA + NAD+ <=> Acetyl-CoA + CO2 + NADH + H+ (R00209, EC 1.2.1.104). Catalysed by pyruvate dehydrogenase E1 component subunit alpha: pdhA (T7867_04705); pyruvate dehydrogenase E1 component subunit beta: T7867_11885; dihydrolipoyl dehydrogenase: lpdA (T7867_03445), lpdA (T7867_08530); pyruvate dehydrogenase E2 component (dihydrolipoyllysine-residue acetyltransferase): T7867_17925.
  Succinate semialdehyde <=> Succinate. Succinate semialdehyde + NAD+ + H2O <=> Succinate + NADH + H+ (R00713, EC 1.2.1.16). Catalysed by succinate-semialdehyde dehydrogenase / glutarate-semialdehyde dehydrogenase: T7867_11935.
  Succinate semialdehyde <=> Succinate. Succinate semialdehyde + NADP+ + H2O <=> Succinate + NADPH + H+ (R00714, EC 1.2.1.16, 1.2.1.79). Catalysed by succinate-semialdehyde dehydrogenase / glutarate-semialdehyde dehydrogenase: T7867_11935.
  (S)-3-Hydroxybutanoyl-CoA <=> Acetoacetyl-CoA. (S)-3-Hydroxybutanoyl-CoA + NADP+ <=> Acetoacetyl-CoA + NADPH + H+ (R01976, EC 1.1.1.157). Catalysed by 3-hydroxybutyryl-CoA dehydrogenase: T7867_03315, T7867_07550, T7867_14905.
  L-Glutamate <=> L-Glutamine. 2 L-Glutamate + NADP+ <=> L-Glutamine + 2-Oxoglutarate + NADPH + H+ (R00114, EC 1.4.1.13). Catalysed by glutamate synthase (NADPH) large chain: gltB; glutamate synthase (NADPH) small chain: T7867_14070.
  L-Glutamate <=> 2-Oxoglutarate. L-Glutamate + NAD+ + H2O <=> 2-Oxoglutarate + Ammonia + NADH + H+ (R00243, EC 1.4.1.3). Catalysed by glutamate dehydrogenase (NAD(P)+): T7867_02960.
  2-Oxoglutarate <=> Succinyl-CoA. 2-Oxoglutarate + CoA + NAD+ <=> Succinyl-CoA + CO2 + NADH + H+ (R08549, EC 1.2.1.105). Catalysed by 2-oxoglutarate dehydrogenase E1 component: T7867_03435; dihydrolipoyl dehydrogenase: lpdA; 2-oxoglutarate dehydrogenase E2 component (dihydrolipoamide succinyltransferase): T7867_00905, odhB (T7867_03440).
  L-Glutamate <=> L-Glutamyl-tRNA(Glu). tRNA(Glu) + L-Glutamate + ATP <=> L-Glutamyl-tRNA(Glu) + Diphosphate + AMP (R05578, EC 6.1.1.17). Catalysed by glutamyl-tRNA synthetase: gltX (T7867_03305).
  L-Glutamyl-tRNA(Glu) <=> (S)-4-Amino-5-oxopentanoate. L-Glutamyl-tRNA(Glu) + NADPH + H+ <=> (S)-4-Amino-5-oxopentanoate + tRNA(Glu) + NADP+ (R04109, EC 1.2.1.70). Catalysed by glutamyl-tRNA reductase: hemA (T7867_11495).
  (S)-4-Amino-5-oxopentanoate <=> 5-Aminolevulinate. 5-Aminolevulinate <=> (S)-4-Amino-5-oxopentanoate (R02272, EC 5.4.3.8). Catalysed by glutamate-1-semialdehyde 2,1-aminomutase: hemL (T7867_00300).
  5-Aminolevulinate <=> Porphobilinogen. 2 5-Aminolevulinate <=> Porphobilinogen + 2 H2O (R00036, EC 4.2.1.24). Catalysed by porphobilinogen synthase: hemB (T7867_08965).
  Porphobilinogen <=> Hydroxymethylbilane. 4 Porphobilinogen + H2O <=> Hydroxymethylbilane + 4 Ammonia (R00084, EC 2.5.1.61). Catalysed by hydroxymethylbilane synthase: hemC (T7867_04990).
  Hydroxymethylbilane <=> Uroporphyrinogen III. Hydroxymethylbilane <=> Uroporphyrinogen III + H2O (R03165, EC 4.2.1.75). Catalysed by uroporphyrinogen-III synthase: T7867_06860.
  Uroporphyrinogen III <=> Precorrin 2. 2 S-Adenosyl-L-methionine + Uroporphyrinogen III <=> 2 S-Adenosyl-L-homocysteine + Precorrin 2 (R03194, EC 2.1.1.107). Catalysed by uroporphyrin-III C-methyltransferase: cobA (T7867_09855).
  3-Phospho-D-glycerate <=> 3-Phosphonooxypyruvate. 3-Phospho-D-glycerate + NAD+ <=> 3-Phosphonooxypyruvate + NADH + H+ (R01513, EC 1.1.1.95). Catalysed by D-3-phosphoglycerate dehydrogenase / 2-oxoglutarate reductase: serA (T7867_12905), T7867_19440.
  D-Ribose 5-phosphate <=> 5-Phospho-alpha-D-ribose 1-diphosphate. ATP + D-Ribose 5-phosphate <=> AMP + 5-Phospho-alpha-D-ribose 1-diphosphate (R01049, EC 2.7.6.1). Catalysed by ribose-phosphate pyrophosphokinase: T7867_17690.
  L-Serine <=> O-Acetyl-L-serine. L-Serine + Acetyl-CoA <=> O-Acetyl-L-serine + CoA (R00586, EC 2.3.1.30). Catalysed by serine O-acetyltransferase: epsC (T7867_13275).
  L-Serine <=> 5,10-Methylenetetrahydromethanopterin. L-Serine + 5,6,7,8-Tetrahydromethanopterin <=> 5,10-Methylenetetrahydromethanopterin + Glycine + H2O (R09099, EC 2.1.2.1). Catalysed by glycine hydroxymethyltransferase: glyA.
  2-Phospho-D-glycerate <=> 3-Phospho-D-glycerate (R01518, EC 5.4.2.12). Catalysed by 2,3-bisphosphoglycerate-independent phosphoglycerate mutase: gpmI (T7867_05505).
  alpha-D-Glucose 6-phosphate <=> beta-D-Fructose 6-phosphate (R02740, EC 5.3.1.9). Catalysed by glucose-6-phosphate isomerase: pgi.
  Homogentisate <=> 4-Maleylacetoacetate. Homogentisate + Oxygen <=> 4-Maleylacetoacetate (R02519, EC 1.13.11.5). Catalysed by homogentisate 1,2-dioxygenase: T7867_01625.
  3,4-Dihydroxybenzoate <=> 3-Carboxy-cis,cis-muconate. 3,4-Dihydroxybenzoate + Oxygen <=> 3-Carboxy-cis,cis-muconate (R01631, EC 1.13.11.3). Catalysed by protocatechuate 3,4-dioxygenase, beta subunit: T7867_19300.
  2,3-Dihydroxytoluene <=> 2-Hydroxy-6-keto-2,4-heptadienoate. 2,3-Dihydroxytoluene + Oxygen <=> 2-Hydroxy-6-keto-2,4-heptadienoate (R04089, EC 1.13.11.2). Catalysed by catechol 2,3-dioxygenase: T7867_19010.
  Methylamine <=> N-Methyl-L-glutamate. Methylamine + L-Glutamate <=> Ammonia + N-Methyl-L-glutamate (R01586, EC 2.1.1.21). Catalysed by methylamine---glutamate N-methyltransferase subunit C: T7867_01780.
  D-Gluconic acid <=> 6-Phospho-D-gluconate. ATP + D-Gluconic acid <=> ADP + 6-Phospho-D-gluconate (R01737, EC 2.7.1.12). Catalysed by gluconokinase: T7867_15225.
  L-Aspartate 4-semialdehyde <=> (2S,4S)-4-Hydroxy-2,3,4,5-tetrahydrodipicolinate. L-Aspartate 4-semialdehyde + Pyruvate <=> (2S,4S)-4-Hydroxy-2,3,4,5-tetrahydrodipicolinate + H2O (R10147, EC 4.3.3.7). Catalysed by 4-hydroxy-tetrahydrodipicolinate synthase: dapA (T7867_12805).
  3-Hydroxypimeloyl-CoA <=> 3-Oxopimeloyl-CoA. 3-Hydroxypimeloyl-CoA + NAD+ <=> 3-Oxopimeloyl-CoA + NADH + H+ (R05305, EC 1.1.1.35). Catalysed by 3-hydroxyacyl-CoA dehydrogenase: T7867_06425.
  3-Oxopimeloyl-CoA <=> Glutaryl-CoA. 3-Oxopimeloyl-CoA + CoA <=> Glutaryl-CoA + Acetyl-CoA (R05586, EC 2.3.1.16). Catalysed by acetyl-CoA acyltransferase: T7867_06430.
  Xanthine <=> Urate. Xanthine + NAD+ + H2O <=> Urate + NADH + H+ (R02103, EC 1.17.1.4). Catalysed by xanthine dehydrogenase large subunit: T7867_16110.
  Ammonia <=> L-Glutamine. ATP + L-Glutamate + Ammonia <=> ADP + Orthophosphate + L-Glutamine (R00253, EC 6.3.1.2). Catalysed by glutamine synthetase: T7867_17965.
  3'-Phosphoadenylyl sulfate <=> Adenylyl sulfate. 3'-Phosphoadenylyl sulfate + H2O <=> Adenylyl sulfate + Orthophosphate (R00508, EC 3.1.3.7). Catalysed by 3'(2'), 5'-bisphosphate nucleotidase: cysQ (T7867_07340); bifunctional oligoribonuclease and PAP phosphatase NrnA: T7867_03085.
  O-Succinyl-L-homoserine + Hydrogen sulfide <=> L-Homocysteine + Succinate (R01288, EC 2.5.1.-). Catalysed by O-succinylhomoserine sulfhydrylase: T7867_00895.
  Hydrogen sulfide <=> Polysulfide. n Hydrogen sulfide + n Quinone <=> Polysulfide + n Hydroquinone (R10152, EC 1.8.5.4). Catalysed by sulfide:quinone oxidoreductase: T7867_12080.
  UDP-glucose <=> UDP-glucuronate. UDP-glucose + H2O + 2 NAD+ <=> UDP-glucuronate + 2 NADH + 2 H+ (R00286, EC 1.1.1.22). Catalysed by UDPglucose 6-dehydrogenase: T7867_07535.
  Ethanol <=> Acetaldehyde. Ethanol + NADP+ <=> Acetaldehyde + NADPH + H+ (R00746, EC 1.1.1.2). Catalysed by alcohol dehydrogenase (NADP+): T7867_08205.
  D-Fructose 1-phosphate <=> Glycerone phosphate. D-Fructose 1-phosphate <=> Glycerone phosphate + D-Glyceraldehyde (R02568, EC 4.1.2.13). Catalysed by fructose-bisphosphate aldolase, class II: fbaA.
  D-Glucose 1-phosphate <=> alpha-D-Glucose. D-Glucose 1-phosphate + H2O <=> alpha-D-Glucose + Orthophosphate (R00947, EC 3.1.3.10). Catalysed by glucose-1-phosphatase: T7867_12240.
  alpha-D-Glucose <=> beta-D-Glucose (R01602, EC 5.1.3.3). Catalysed by aldose 1-epimerase: T7867_03555.
  beta-D-Glucose <=> beta-D-Glucose 6-phosphate. ATP + beta-D-Glucose <=> ADP + beta-D-Glucose 6-phosphate (R01600, EC 2.7.1.2). Catalysed by glucokinase: T7867_03010.
  beta-D-Glucose <=> beta-D-Glucose 6-phosphate. Polyphosphate + beta-D-Glucose <=> Polyphosphate + beta-D-Glucose 6-phosphate (R02187, EC 2.7.1.63). Catalysed by polyphosphate glucokinase: T7867_19015.
  alpha-D-Glucose <=> alpha-D-Glucose 6-phosphate. ATP + alpha-D-Glucose <=> ADP + alpha-D-Glucose 6-phosphate (R01786, EC 2.7.1.2). Catalysed by glucokinase: T7867_03010.
  alpha-D-Glucose <=> alpha-D-Glucose 6-phosphate. Polyphosphate + alpha-D-Glucose <=> Polyphosphate + alpha-D-Glucose 6-phosphate (R02189, EC 2.7.1.63). Catalysed by polyphosphate glucokinase: T7867_19015.
  D-Glucose 1-phosphate <=> alpha-D-Glucose 6-phosphate (R00959, EC 5.4.2.2). Catalysed by phosphoglucomutase: T7867_14285.
  Benzoyl phosphate <=> Benzoate. Benzoyl phosphate + H2O <=> Benzoate + Orthophosphate (R01421, EC 3.6.1.7). Catalysed by acylphosphatase: T7867_03245.
  Pyridoxamine <=> Pyridoxal. Pyridoxamine + H2O + Oxygen <=> Pyridoxal + Ammonia + Hydrogen peroxide (R01710, EC 1.4.3.5). Catalysed by pyridoxamine 5'-phosphate oxidase: pdxH (T7867_15035).
  Pyridoxine <=> Pyridoxal. Pyridoxine + Oxygen <=> Pyridoxal + Hydrogen peroxide (R01711, EC 1.4.3.5). Catalysed by pyridoxamine 5'-phosphate oxidase: pdxH.
  L-Homoserine <=> O-Phospho-L-homoserine. ATP + L-Homoserine <=> ADP + O-Phospho-L-homoserine (R01771, EC 2.7.1.39). Catalysed by homoserine kinase: T7867_16415.
  O-Phospho-L-homoserine <=> L-Threonine. O-Phospho-L-homoserine + H2O <=> L-Threonine + Orthophosphate (R01466, EC 4.2.3.1). Catalysed by threonine synthase: thrC (T7867_16410).
  L-Threonine <=> Glycine. L-Threonine <=> Glycine + Acetaldehyde (R00751, EC 4.1.2.48). Catalysed by threonine aldolase: T7867_08590.
  L-Homoserine <=> L-Aspartate 4-semialdehyde. L-Homoserine + NAD+ <=> L-Aspartate 4-semialdehyde + NADH + H+ (R01773, EC 1.1.1.3). Catalysed by homoserine dehydrogenase: T7867_03530; bifunctional aspartokinase / homoserine dehydrogenase 1: thrA.
  L-Homoserine <=> L-Aspartate 4-semialdehyde. L-Homoserine + NADP+ <=> L-Aspartate 4-semialdehyde + NADPH + H+ (R01775, EC 1.1.1.3). Catalysed by homoserine dehydrogenase: T7867_03530; bifunctional aspartokinase / homoserine dehydrogenase 1: thrA.
  L-Homoserine <=> O-Succinyl-L-homoserine. Succinyl-CoA + L-Homoserine <=> CoA + O-Succinyl-L-homoserine (R01777, EC 2.3.1.46). Catalysed by homoserine O-acetyltransferase/O-succinyltransferase: metX (T7867_03525).
  6-Hydroxyhexanoic acid <=> Adipate semialdehyde. 6-Hydroxyhexanoic acid + NADP+ <=> Adipate semialdehyde + NADPH + H+ (R05231, EC 1.1.1.2). Catalysed by alcohol dehydrogenase (NADP+): T7867_08205.
  LL-2,6-Diaminoheptanedioate <=> meso-2,6-Diaminoheptanedioate (R02735, EC 5.1.1.7). Catalysed by diaminopimelate epimerase: dapF (T7867_03410).
  meso-2,6-Diaminoheptanedioate <=> L-Lysine. meso-2,6-Diaminoheptanedioate <=> L-Lysine + CO2 (R00451, EC 4.1.1.20). Catalysed by diaminopimelate decarboxylase: lysA (T7867_04210).
  D-Allose 6-phosphate <=> D-Allulose 6-phosphate (R09030, EC 5.3.1.6). Catalysed by ribose 5-phosphate isomerase B: rpiB.
  3-Hydroxy-3-(4-methylpent-3-en-1-yl)glutaryl-CoA <=> 7-Methyl-3-oxo-6-octenoyl-CoA. 3-Hydroxy-3-(4-methylpent-3-en-1-yl)glutaryl-CoA <=> 7-Methyl-3-oxo-6-octenoyl-CoA + Acetate (R08090, EC 4.1.3.4). Catalysed by hydroxymethylglutaryl-CoA lyase: T7867_14760.
  7-Methyl-3-oxo-6-octenoyl-CoA <=> 5-Methylhex-4-enoyl-CoA + Acetyl-CoA. 7-Methyl-3-oxo-6-octenoyl-CoA + CoA <=> 5-Methylhex-4-enoyl-CoA + Acetyl-CoA (R08091, EC 2.3.1.16). Catalysed by acetyl-CoA acyltransferase: T7867_06430.
  (2E)-5-Methylhexa-2,4-dienoyl-CoA <=> 3-Hydroxy-5-methylhex-4-enoyl-CoA. (2E)-5-Methylhexa-2,4-dienoyl-CoA + H2O <=> 3-Hydroxy-5-methylhex-4-enoyl-CoA (R08093, EC 4.2.1.17). Catalysed by enoyl-CoA hydratase: T7867_11615.
  5-Methyl-3-oxo-4-hexenoyl-CoA <=> 3-Methylcrotonyl-CoA. 5-Methyl-3-oxo-4-hexenoyl-CoA + CoA <=> 3-Methylcrotonyl-CoA + Acetyl-CoA (R08095, EC 2.3.1.16). Catalysed by acetyl-CoA acyltransferase: T7867_06430.
  O-Phospho-L-serine <=> 3-Phosphonooxypyruvate. O-Phospho-L-serine + 2-Oxoglutarate <=> 3-Phosphonooxypyruvate + L-Glutamate (R04173, EC 2.6.1.52). Catalysed by phosphoserine aminotransferase: T7867_12875.
  2,3,4,5-Tetrahydrodipicolinate <=> (2S,4S)-4-Hydroxy-2,3,4,5-tetrahydrodipicolinate. 2,3,4,5-Tetrahydrodipicolinate + NAD+ + H2O <=> (2S,4S)-4-Hydroxy-2,3,4,5-tetrahydrodipicolinate + NADH + H+ (R04198, EC 1.17.1.8). Catalysed by 4-hydroxy-tetrahydrodipicolinate reductase: dapB (T7867_18800).
  2,3,4,5-Tetrahydrodipicolinate <=> (2S,4S)-4-Hydroxy-2,3,4,5-tetrahydrodipicolinate. 2,3,4,5-Tetrahydrodipicolinate + NADP+ + H2O <=> (2S,4S)-4-Hydroxy-2,3,4,5-tetrahydrodipicolinate + NADPH + H+ (R04199, EC 1.17.1.8). Catalysed by 4-hydroxy-tetrahydrodipicolinate reductase: dapB.
  Protoanemonin <=> cis-Acetylacrylate. Protoanemonin + H2O <=> cis-Acetylacrylate (R05510, EC 3.1.1.45). Catalysed by carboxymethylenebutenolidase: T7867_00415.
  2,3,4,5-Tetrahydrodipicolinate <=> N-Succinyl-2-L-amino-6-oxoheptanedioate. Succinyl-CoA + 2,3,4,5-Tetrahydrodipicolinate + H2O <=> CoA + N-Succinyl-2-L-amino-6-oxoheptanedioate (R04365, EC 2.3.1.117). Catalysed by 2,3,4,5-tetrahydropyridine-2,6-dicarboxylate N-succinyltransferase: T7867_14830.
  N-Succinyl-LL-2,6-diaminoheptanedioate <=> N-Succinyl-2-L-amino-6-oxoheptanedioate. N-Succinyl-LL-2,6-diaminoheptanedioate + 2-Oxoglutarate <=> N-Succinyl-2-L-amino-6-oxoheptanedioate + L-Glutamate (R04475, EC 2.6.1.17). Catalysed by acetylornithine/N-succinyldiaminopimelate aminotransferase: T7867_05565, T7867_17910.
  cis-4-Carboxymethylenebut-2-en-4-olide <=> 2-Maleylacetate. cis-4-Carboxymethylenebut-2-en-4-olide + H2O <=> 2-Maleylacetate (R03893, EC 3.1.1.45). Catalysed by carboxymethylenebutenolidase: T7867_00415.
  3-Sulfocatechol <=> 2-Hydroxymuconate. 3-Sulfocatechol + Oxygen + H2O <=> 2-Hydroxymuconate + Sulfite (R07795, EC 1.13.11.2). Catalysed by catechol 2,3-dioxygenase: T7867_19010.
  Chloroacetaldehyde <=> Chloroacetic acid. Chloroacetaldehyde + NAD+ + H2O <=> Chloroacetic acid + NADH + H+ (R05286, EC 1.2.1.3). Catalysed by aldehyde dehydrogenase (NAD+): T7867_18870.
  Chloroacetic acid <=> Glycolate. Chloroacetic acid + H2O <=> Glycolate + Hydrochloric acid (R05287, EC 3.8.1.2). Catalysed by 2-haloacid dehalogenase: T7867_12630.
  trans-3-Chloroallyl aldehyde <=> trans-3-Chloroacrylic acid. trans-3-Chloroallyl aldehyde + H2O <=> trans-3-Chloroacrylic acid + 2 H+ (R05237, EC 1.2.1.3). Catalysed by aldehyde dehydrogenase (NAD+): T7867_18870.
  cis-3-Chloroallyl aldehyde <=> cis-3-Chloroacrylic acid. cis-3-Chloroallyl aldehyde + H2O <=> cis-3-Chloroacrylic acid + 2 H+ (R05238, EC 1.2.1.3). Catalysed by aldehyde dehydrogenase (NAD+): T7867_18870.
  3-Vinylcatechol <=> 2-Hydroxy-6-oxoocta-2,4,7-trienoate. 3-Vinylcatechol + Oxygen <=> 2-Hydroxy-6-oxoocta-2,4,7-trienoate (R05404, EC 1.13.11.2). Catalysed by catechol 2,3-dioxygenase: T7867_19010.
  Benzoylacetyl-CoA <=> Benzoyl-CoA. Benzoylacetyl-CoA + CoA <=> Benzoyl-CoA + Acetyl-CoA (R05506, EC 2.3.1.16). Catalysed by acetyl-CoA acyltransferase: T7867_06430.
  4-Chlorocatechol <=> 5-Chloro-2-hydroxymuconic semialdehyde. 4-Chlorocatechol + Oxygen <=> 5-Chloro-2-hydroxymuconic semialdehyde (R05406, EC 1.13.11.2). Catalysed by catechol 2,3-dioxygenase: T7867_19010.
  cis-2-Chloro-4-carboxymethylenebut-2-en-1,4-olide <=> 2-Chloromaleylacetate. cis-2-Chloro-4-carboxymethylenebut-2-en-1,4-olide + H2O <=> 2-Chloromaleylacetate (R05511, EC 3.1.1.45). Catalysed by carboxymethylenebutenolidase: T7867_00415.
  trans-4-Carboxymethylenebut-2-en-4-olide <=> 2-Maleylacetate. trans-4-Carboxymethylenebut-2-en-4-olide + H2O <=> 2-Maleylacetate (R06838, EC 3.1.1.45). Catalysed by carboxymethylenebutenolidase: T7867_00415.
  2,5-Dichloro-carboxymethylenebut-2-en-4-olide <=> 2,5-Dichloro-4-oxohex-2-enedioate. 2,5-Dichloro-carboxymethylenebut-2-en-4-olide + H2O <=> 2,5-Dichloro-4-oxohex-2-enedioate (R06835, EC 3.1.1.45). Catalysed by carboxymethylenebutenolidase: T7867_00415.
  Phenylacetonitrile <=> Phenylacetic acid. Phenylacetonitrile + 2 H2O <=> Phenylacetic acid + Ammonia (R07855, EC 3.5.5.1). Catalysed by nitrilase: T7867_01895, T7867_18000.
  Benzonitrile <=> Benzoate. Benzonitrile + 2 H2O <=> Benzoate + Ammonia (R05591, EC 3.5.5.1). Catalysed by nitrilase: T7867_01895, T7867_18000.
  Trinitrotoluene <=> 4-Hydroxylamino-2,6-dinitrotoluene. Trinitrotoluene + 2 NADPH + 2 H+ <=> 4-Hydroxylamino-2,6-dinitrotoluene + 2 NADP+ + H2O (R08014, EC 1.-.-.-). Catalysed by nitroreductase / dihydropteridine reductase: nfsB (T7867_00175); N-ethylmaleimide reductase: T7867_02870.
  Trinitrotoluene <=> 4-Hydroxylamino-2,6-dinitrotoluene. Trinitrotoluene + 2 NADH + 2 H+ <=> 4-Hydroxylamino-2,6-dinitrotoluene + 2 NAD+ + H2O (R08017, EC 1.-.-.-). Catalysed by nitroreductase / dihydropteridine reductase: nfsB; N-ethylmaleimide reductase: T7867_02870.
  Trinitrotoluene <=> 2-Hydroxylamino-4,6-dinitrotoluene. Trinitrotoluene + 2 NADH + 2 H+ <=> 2-Hydroxylamino-4,6-dinitrotoluene + 2 NAD+ + H2O (R08042, EC 1.-.-.-). Catalysed by nitroreductase / dihydropteridine reductase: nfsB; N-ethylmaleimide reductase: T7867_02870.
  5-Fluoromuconolactone <=> 2-Maleylacetate. 5-Fluoromuconolactone + H2O <=> 2-Maleylacetate + Hydrofluoric acid (R08120, EC 3.1.1.45). Catalysed by carboxymethylenebutenolidase: T7867_00415.
  4-Fluoromuconolactone <=> 2-Maleylacetate. 4-Fluoromuconolactone + H2O <=> 2-Maleylacetate + Hydrofluoric acid (R08121, EC 3.1.1.45). Catalysed by carboxymethylenebutenolidase: T7867_00415.
  2,3,5-Trichlorodienelactone <=> 2,3,5-Trichloromaleylacetate. 2,3,5-Trichlorodienelactone + H2O <=> 2,3,5-Trichloromaleylacetate (R09136, EC 3.1.1.45). Catalysed by carboxymethylenebutenolidase: T7867_00415.
  3-Chloro-2-methyldienelactone <=> 3-Chloro-2-methylmaleylacetate. 3-Chloro-2-methyldienelactone + H2O <=> 3-Chloro-2-methylmaleylacetate (R09220, EC 3.1.1.45). Catalysed by carboxymethylenebutenolidase: T7867_00415.
  2-Chloro-5-methyl-cis-dienelactone <=> 2-Chloro-5-methylmaleylacetate. 2-Chloro-5-methyl-cis-dienelactone + H2O <=> 2-Chloro-5-methylmaleylacetate (R09222, EC 3.1.1.45). Catalysed by carboxymethylenebutenolidase: T7867_00415.
  2-Aminoethylphosphonate <=> Phosphonoacetaldehyde. 2-Aminoethylphosphonate + Oxygen + H2O <=> Phosphonoacetaldehyde + Ammonia + Hydrogen peroxide (R13389, EC 1.5.3.27). Catalysed by 2-(methylaminoethyl)phosphonate oxidase: T7867_12005.
  3,24-Dioxocholest-4-en-26-oyl-CoA <=> 3-Oxochol-4-en-24-oyl-CoA. 3,24-Dioxocholest-4-en-26-oyl-CoA + CoA <=> 3-Oxochol-4-en-24-oyl-CoA + Propanoyl-CoA (R13467, EC 2.3.1.16). Catalysed by acetyl-CoA acyltransferase: T7867_06430.
  3,22-Dioxochol-4-en-24-oyl-CoA <=> 3-Oxopregnene-20-carboxyl-CoA. 3,22-Dioxochol-4-en-24-oyl-CoA + CoA <=> 3-Oxopregnene-20-carboxyl-CoA + Acetyl-CoA (R13471, EC 2.3.1.16). Catalysed by acetyl-CoA acyltransferase: T7867_06430.
  3-[(3aS,4S,5R,7aS)-5-Hydroxy-7a-methyl-1-oxooctahydro-1H-inden-4-yl]-3-oxopropanoyl-CoA <=> (3aS,4S,5R,7aS)-5-Hydroxy-7a-methyl-1-oxooctahydro-1H-indene-4-carboxyl-CoA + Acetyl-CoA. 3-[(3aS,4S,5R,7aS)-5-Hydroxy-7a-methyl-1-oxooctahydro-1H-inden-4-yl]-3-oxopropanoyl-CoA + CoA <=> (3aS,4S,5R,7aS)-5-Hydroxy-7a-methyl-1-oxooctahydro-1H-indene-4-carboxyl-CoA + Acetyl-CoA (R13479, EC 2.3.1.16). Catalysed by acetyl-CoA acyltransferase: T7867_06430.
  9-Carboxy-6-methyl-3,7-dioxononanoyl-CoA <=> 7-Carboxy-4-methyl-5-oxoheptanoyl-CoA. 9-Carboxy-6-methyl-3,7-dioxononanoyl-CoA + CoA <=> 7-Carboxy-4-methyl-5-oxoheptanoyl-CoA + Acetyl-CoA (R13483, EC 2.3.1.16). Catalysed by acetyl-CoA acyltransferase: T7867_06430.

[Other genes on the map]
  T7867_05160: cupin domain-containing protein [K26933; EC 4.2.99.25]

[Modules complete in this genome]
  Pentose phosphate pathway (Pentose phosphate cycle) (M00004)
  Pentose phosphate pathway, oxidative phase, glucose-6P => ribulose-5P (M00006)
  Pentose phosphate pathway, non-oxidative phase, fructose-6P => ribose-5P (M00007)

[Related pathways]
  Glycolysis / Gluconeogenesis; Citrate cycle (TCA cycle); Pentose phosphate pathway; Fructose and mannose metabolism; Ascorbate and aldarate metabolism; Purine metabolism; Glycine, serine and threonine metabolism; Lysine biosynthesis; Lysine degradation; Tyrosine metabolism; Phenylalanine metabolism; Chlorocyclohexane and chlorobenzene degradation; Benzoate degradation; Fluorobenzoate degradation; Inositol phosphate metabolism; Pyruvate metabolism; Xylene degradation; Toluene degradation; Chloroalkane and chloroalkene degradation; Aminobenzoate degradation; Glyoxylate and dicarboxylate metabolism; Nitrotoluene degradation; Styrene degradation; Methane metabolism; Carbon fixation by Calvin cycle; Other carbon fixation pathways; Vitamin B6 metabolism; Nicotinate and nicotinamide metabolism; Pinene, camphor and geraniol degradation; Nitrogen metabolism; Sulfur metabolism; Caprolactam degradation
